Vitamin B2 metabolism in Helicobacter pylori Hp A 5
Subsystem of AGORA2 Helicobacter pylori Hp A 5, a genome-scale metabolic model of Helicobacter pylori Hp A 5, version 2.01. It holds 11 reactions and 11 genes.
Reactions are grouped by the subsystem they have in other AGORA2 strains.

1. 3,4-Dihydroxy-2-butanone-4-phosphate synthase (DB4PS), EC 4.1.99.12
   D-ribulose 5-phosphate(2-) → 3,4-dihydroxy-2-butanone 4-phosphate + Formate + H+  (cytoplasm)
   Genes: 992033.3.1003_6.peg

2. riboflavin synthase (RBFSa), EC 2.5.1.9
   4-(1-D-Ribitylamino)-5-aminouracil + 3,4-dihydroxy-2-butanone 4-phosphate → 6,7-Dimethyl-8-(1-D-ribityl)lumazine + 2 H2O + phosphate  (cytoplasm)
   Genes: 992033.3.89_8.peg

3. riboflavin synthase (RBFSb), EC 2.5.1.9
   2 6,7-Dimethyl-8-(1-D-ribityl)lumazine → 4-(1-D-Ribitylamino)-5-aminouracil + Riboflavin  (cytoplasm)
   Genes: 992033.3.70_10.peg

4. Riboflavin Kinase (RBFK), EC 2.7.1.26
   ATP + Riboflavin → ADP + FMN + H+  (cytoplasm)
   Genes: 992033.3.465_17_19.peg

5. FMN Adenylyltransferase (FMNAT), EC 2.7.7.2
   ATP + FMN + H+ → FAD + Diphosphate  (cytoplasm)
   Genes: 992033.3.465_17_19.peg

6. diaminohydroxyphosphoribosylaminopryrimidine deaminase (25drapp) (DHPPDA2), EC 3.5.4.26
   2,5-Diamino-6-(ribosylamino)-4-(3H)-pyrimidinone 5-phosphate + H2O + H+ → 5-Amino-6-(5-phosphoribosylamino)uracil + Ammonium  (cytoplasm)
   Genes: 992033.3.1430_2_5.peg

7. 5-amino-6-(5-phosphoribosylamino)uracil reductase (APRAUR), EC 1.1.1.193
   5-Amino-6-(5-phosphoribosylamino)uracil + H+ + NADPH → 5-Amino-6-(5-phosphoribitylamino)uracil + NADP+  (cytoplasm)
   Genes: 992033.3.1430_2_5.peg

8. Ferroxidase (FERO), EC 1.16.3.1
   4 Fe2+ + 4 H+ + O2 → 4 Fe3+ + 2 H2O  (cytoplasm)
   Genes: AYS52_RS01590

9. GTP cyclohydrolase II (GTPCII), EC 3.5.4.25
   GTP + 3 H2O → 2,5-Diamino-6-hydroxy-4-(5-phosphoribosylamino)-pyrimidine + Formate + 2 H+ + Diphosphate  (cytoplasm)
   Genes: 992033.3."1000.peg or 992033.3.1003_6".peg

10. diaminohydroxyphosphoribosylaminopyrimidine deaminase (DHPPDA), EC 3.5.4.26
   2,5-Diamino-6-hydroxy-4-(5-phosphoribosylamino)-pyrimidine + H2O + H+ → 5-Amino-6-(5-phosphoribosylamino)uracil + Ammonium  (cytoplasm)
   Genes: AYS52_RS06785 and (AYS52_RS06785 or WP_000852774.1)

11. GTP diphosphokinase (GTPDPK), EC 2.7.6.5
   ATP + GTP → AMP + Guanosine 3-diphosphate 5-triphosphate + H+  (cytoplasm)
   Genes: AYS52_RS04585